418136.12 (emmamglass/PATHGENN): Glycolysis / Gluconeogenesis
Organism: Francisella tularensis subsp. tularensis WY96-3418
25 reactions and 34 genes.
The model file names no subsystems; reactions are grouped by the subsystem or pathway that their identifiers have in BiGG, VMH, KEGG or MetaCyc, so a group may be only a fragment of its pathway.
Identifiers like ftw:FTW_0156 are KEGG genes, often of other species, which seem to stand in for this genome's matching genes.

1. 1,6-Diphosphofructose aldolase, EC 4.1.2.13
   1,6-di-O-phosphonato-beta-D-fructofuranose <-> Glycerone-phosphate + Glyceraldehyde3-phosphate  (cytosol)
   Genes: ftu:FTT_1365c

2. Triosephosphate Isomerase, EC 5.3.1.1
   Glyceraldehyde3-phosphate <-> Glycerone-phosphate  (cytosol)
   Genes: ftw:FTW_0156

3. 3-phosphoglyceraldehyde dehydrogenase, EC 1.2.1.12, 1.2.1.59
   NAD + Phosphate + Glyceraldehyde3-phosphate <-> NADH + 1,3-Bisphospho-D-glycerate + H+  (cytosol)
   Genes: ftn:FTN_1332

4. 3-PGK, EC 2.7.2.3
   ATP + 3-Phosphoglycerate <-> ADP + 1,3-Bisphospho-D-glycerate  (cytosol)
   Genes: ftu:FTT_1367c

5. Aldose 1-epimerase, EC 5.1.3.3
   D-Glucose <-> beta-D-Glucose  (cytosol)
   Genes: cdiv:CPM_1298 or ftn:FTN_1127 or ftq:RO31_1333

6. Glucokinase, EC 2.7.1.1, 2.7.1.2
   beta-D-Glucose + ATP <-> beta-D-Glucose 6-phosphate + ADP + H+  (cytosol)
   Genes: ftn:FTN_0618 or ftw:FTW_0827 or ftw:FTW_2105 or fto:X557_07880 or ftu:FTT_1295c or myl:C3E77_01360

7. Glucose-6-Phosphate Isomerase, EC 5.1.3.15, 5.3.1.9
   D-glucose-6-phosphate <-> beta-D-Glucose 6-phosphate  (cytosol)
   Genes: ftw:FTW_1481

8. Glucose-6-Phosphate Isomerase, EC 5.3.1.9
   beta-D-Glucose 6-phosphate <-> D-fructose-6-phosphate  (cytosol)
   Genes: ftw:FTW_1481

9. D-fructose 1,6-diphosphatase, EC 3.1.3.11
   H2O + 1,6-di-O-phosphonato-beta-D-fructofuranose <-> Phosphate + 6-O-phosphonato-beta-D-fructofuranose  (cytosol)
   Genes: ftu:FTT_1631c

10. RXN-6182, EC 5.3.1.9
   6-O-phosphonato-alpha-D-glucopyranose <-> 6-O-phosphonato-beta-D-fructofuranose  (cytosol)
   Genes: ftw:FTW_1481

11. Alpha-D-Glucose-1-Phosphate Phosphohydrolase, EC 3.1.3.10
   H2O + Glucose-1-phosphate -> Phosphate + ALPHA-D-GLUCOSE  (cytosol)
   Genes: evi:Echvi_2640

12. ATP:alpha-D-glucose 6-phosphotransferase, EC 2.7.1.1, 2.7.1.2
   ALPHA-D-GLUCOSE + ATP <-> 6-O-phosphonato-alpha-D-glucopyranose + ADP + H+  (cytosol)
   Genes: ftn:FTN_0618 or ftw:FTW_0827 or ftw:FTW_2105 or fto:X557_07880 or ftu:FTT_1295c or myl:C3E77_01360

13. 2-Phospho-D-glycerate 2,3-phosphomutase, EC 5.4.2.1, 5.4.2.11, 5.4.2.12
   3-Phosphoglycerate <-> 2-Phospho-D-glycerate  (cytosol)
   Genes: ftw:FTW_1495

14. 14-3-2-protein, EC 4.2.1.11
   2-Phospho-D-glycerate <-> H2O + Phosphoenolpyruvate  (cytosol)
   Genes: ftw:FTW_1532

15. ATP:oxaloacetate carboxy-lyase (transphosphorylating), EC 4.1.1.49
   ATP + Oxaloacetate <-> ADP + CO2 + Phosphoenolpyruvate  (cytosol)
   Genes: ftu:FTT_0449

16. ATP:pyruvate 2-O-phosphotransferase, EC 2.7.1.40
   ADP + Phosphoenolpyruvate + H+ <-> ATP + Pyruvate  (cytosol)
   Genes: ftu:FTT_1366c

17. pyruvate dehydrogenase E1 component alpha subunit, EC 1.2.4.1, 2.2.1.6, 4.1.1.1
   Pyruvate + TPP + H+ -> CO2 + 2-Hydroxyethyl-ThPP  (cytosol)
   Genes: ftn:FTN_1042 or ftw:FTW_1087 or ftq:RO31_0731 or ftw:FTW_0808

18. 2-(alpha-Hydroxyethyl)thiamine diphosphate:lipoamide, EC 1.2.4.1
   Lipoamide + 2-Hydroxyethyl-ThPP <-> TPP + S-Acetyldihydrolipoamide  (cytosol)
   Genes: ftw:FTW_0808

19. DIHYDLIPACETRANS-RXN, EC 2.3.1.12
   Acetyl-CoA + Dihydrolipoamide <-> S-Acetyldihydrolipoamide + CoA  (cytosol)
   Genes: ftw:FTW_0809

20. Ethanol:Cytochrome C Oxidoreductase, EC 1.1.2.8
   Ethanol + Pyrroloquinoline-quinone -> Acetaldehyde + PQQH2  (cytosol)
   Genes: mars:A8C75_12620

21. Aldehyde Dehydrogenase, Putative (Aldh), EC 1.2.1.3, 1.2.1.5
   Acetaldehyde + H2O + NAD <-> NADH + Acetate + 2 H+  (cytosol)
   Genes: ftw:FTW_0988

22. Acetyl-Coa Synthetase, EC 6.2.1.1
   ATP + CoA + Acetate -> PPi + AMP + Acetyl-CoA + H+  (cytosol)
   Genes: ftq:RO31_0870 or ftn:FTN_0730

23. ALCOHOL-DEHYDROG-RXN, EC 1.1.1.1, 1.1.1.71
   NAD + Ethanol <-> NADH + H+ + Acetaldehyde  (cytosol)
   Genes: ftm:FTM_0472

24. Phosphoglucomutase, EC 5.4.2.2, 5.4.2.5
   Glucose-1-phosphate <-> D-glucose-6-phosphate  (cytosol)
   Genes: ftu:FTT_0414 or scou:SCORR_v1c07590

25. Enzyme N6-(Dihydrolipoyl)Lysine:Nad+ Oxidoreductase; Dihydrolipoyl Dehydrogenase, EC 1.8.1.4
   NAD + Dihydrolipoamide-E <-> Enzyme N6-(lipoyl)lysine + NADH + H+  (cytosol)
   Genes: stj:SALIVA_0696 or ftw:FTW_0810